beta-Alanine metabolism in [Bacillus] selenitireducens MLS10
Subsystem of KBase model GCF_000093085.1, a genome-scale metabolic model of [Bacillus] selenitireducens MLS10. It holds 4 reactions and 7 genes.
The model file names no subsystems; reactions are grouped by the subsystem or pathway that their identifiers have in BiGG, VMH, KEGG or MetaCyc, so a group may be only a fragment of its pathway.

1. 3-Hydroxypropionyl-CoA hydro-lyase, EC 4.2.1.116, 4.2.1.17
   3-Hydroxypropanoyl-CoA <-> H2O + Acrylyl-CoA  (cytosol)
   Genes: BSEL_RS07220 and BSEL_RS08425 and BSEL_RS16295

2. L-aspartate 1-carboxy-lyase (beta-alanine-forming), EC 4.1.1.11, 4.1.1.15
   L-Aspartate + H+ -> CO2 + beta-Alanine  (cytosol)
   Genes: BSEL_RS10710

3. 3-aminopropanal:NAD+ oxidoreductase, EC 1.2.1.-, 1.2.1.19, 1.2.1.3
   NADH + 2 H+ + beta-Alanine <-> H2O + NAD + 3-Aminopropanal  (cytosol)
   Genes: BSEL_RS10485 and BSEL_RS14145

4. (R)-Pantoate:beta-alanine ligase (AMP-forming), EC 6.3.2.1
   ATP + beta-Alanine + Pantoate -> PPi + AMP + 2 H+ + PAN  (cytosol)
   Genes: BSEL_RS10715